Reactions with no subsystem in Escherichia coli TA206
Subsystem of AGORA2 Escherichia coli TA206, a genome-scale metabolic model of Escherichia coli TA206, version 2.01. It holds 36 reactions and 12 genes.

reaction | equation | compartment | EC | gene rule | PMID
ATP synthase (four protons for one ATP), periplasmatic | ADP [cytosol] + 4 proton [periplasm] + hydrogenphosphate [cytosol] => ATP [cytosol] + Water [cytosol] + 3 proton [cytosol] | several | - | - | -
cytochrome oxidase bd (ubiquinol-8: 2 protons), periplasmatic | 2 proton [cytosol] + 0.5 O2 [cytosol] + Ubiquinol-8 [cytosol] => Water [cytosol] + 2 proton [periplasm] + Ubiquinone-8 [cytosol] | several | - | - | -
formate dehydrogenase (quinone-8: 2 protons), periplasmatic | Formate [cytosol] + 3 proton [cytosol] + Ubiquinone-8 [cytosol] => Carbon dioxide [cytosol] + 2 proton [periplasm] + Ubiquinol-8 [cytosol] | several | - | - | -
FMNH2-dependent monooxygenase | Reduced FMN + Isethionic acid + O2 => FMN + glycolaldehyde + Water + proton + Sulfite | cytosol | 1.14.14.5 | ECKG_RS19495 | -
FMNH2-dependent monooxygenase (methanesulfonate) | Reduced FMN + methanesulfonate + O2 => formaldehyde + FMN + Water + proton + Sulfite | cytosol | 1.14.14.34, 1.14.14.5, 1.14.14. | ECKG_RS19495 | -
FMNH2-dependent monooxygenase (ethanesulfonate) | ethanesulfonate + Reduced FMN + O2 => Acetaldehyde + FMN + Water + proton + Sulfite | cytosol | - | ECKG_RS19495 | -
FMNH2-dependent monooxygenase (butanesulfonate) | butanesulfonate + Reduced FMN + O2 => Butanal + FMN + Water + proton + Sulfite | cytosol | 1.14.14.5 | ECKG_RS19495 | -
FMN-dependent monooxygenase (hexanesulfonate) | Reduced FMN + hexanesulfonate + O2 => FMN + Water + proton + hexanal + Sulfite | cytosol | - | ECKG_RS19495 | -
FMNH2-dependent monooxygenase (sulfoacetate) | Reduced FMN + O2 + sulfoacetate => FMN + glyoxylate + Water + proton + Sulfite | cytosol | - | ECKG_RS19495 | -
frdo | Reduced ferredoxin + Nicotinamide adenine dinucleotide phosphate => Oxidized ferredoxin + proton + Nicotinamide adenine dinucleotide phosphate - reduced | cytosol | 1.18.1.2 | ECKG_RS03815 | -
hydrogen:ferredoxin oxidoreductase | Reduced ferredoxin => Oxidized ferredoxin + Hydrogen | cytosol | 1.12.7.2 | - | -
hydrogenase (ubiquinone-8: 2 protons), periplasmatic | Hydrogen [cytosol] + 2 proton [cytosol] + Ubiquinone-8 [cytosol] => 2 proton [periplasm] + Ubiquinol-8 [cytosol] | several | - | - | -
Hydrogenase (menaquinone8: 2 protons), periplasmatic | Hydrogen [cytosol] + 2 proton [cytosol] + Menaquinone 8 [cytosol] => 2 proton [periplasm] + Menaquinol 8 [cytosol] | several | - | - | -
Cytochrome oxidase, proton pump (Menaquinol), periplasmatic | 4 proton [cytosol] + Menaquinol 8 [cytosol] + 0.5 O2 [cytosol] => Water [cytosol] + 4 proton [periplasm] + Menaquinone 8 [cytosol] | several | - | - | -
NADH dehydrogenase (menaquinone-8 & 0 protons) | proton + Menaquinone 8 + Nicotinamide adenine dinucleotide - reduced => Menaquinol 8 + Nicotinamide adenine dinucleotide | cytosol | 1.6.5.3 | ECKG_RS18740 | -
cytochrome oxidase bd (menaquinol-8: 2 protons), periplasmatic | 2 proton [cytosol] + Menaquinol 8 [cytosol] + 0.5 O2 [cytosol] => Water [cytosol] + 2 proton [periplasm] + Menaquinone 8 [cytosol] | several | - | - | -
bio1 | 0.0079397 10-Formyltetrahydrofolate + 0.0079397 2-Demethylmenaquinone 8 + 0.0079397 5-Methyltetrahydrofolate + 0.0079397 acyl carrier protein + 0.0018061 Peptidoglycan polymer (n subunits) + 0.0079397 Adenosylcobalamin + 0.26756 L-alanine + 0.0079397 S-Adenosyl-L-methionine + 0.1934 L-arginine + 0.14833 L-asparagine + 0.14833 L-aspartate + 41.2914 ATP + 0.0079397 calcium(2+) + 0.0079397 Chloride + 0.0085871 cardiolipin (tetraoctadecanoyl, n-C18:0) + 0.0085871 cardiolipin (14-methyl-hexadecanoyl, anteiso-C17) + 0.0085871 cardiolipin (15-methyl-hexadecanoyl, iso-C17) + 0.0079397 Coenzyme A + 0.0079397 Co2+ + 0.025039 core oligosaccharide lipid A + 0.026124 CTP + 0.0079397 Cu2+ + 0.056954 L-cysteine + 0.013114 dATP + 0.013759 dCTP + 0.013759 dGTP + DNA replication + 0.02504 dTDP-L-rhamnose + 0.013114 dTTP + 0.0079397 Flavin adenine dinucleotide oxidized + 0.0079397 Fe2+ + 0.0079397 Fe3+ + 0.261 L-glutamine + 0.261 L-glutamate + 0.40933 Glycine + 0.0079397 Reduced glutathione + 0.042403 GTP + 41.257 proton + 0.081948 L-histidine + 0.27043 L-isoleucine + 0.0079397 potassium + 0.02504 KDO(2)-lipid IV(A) with laurate + 0.34746 L-leucine + 0.3237 L-lysine + 0.1135 L-methionine + 0.0079397 magnesium + 0.0079397 Mn2+ + 0.0079397 Menaquinone 8 + 0.0079397 Nicotinamide adenine dinucleotide + 0.0079397 Nicotinamide adenine dinucleotide phosphate + 0.0085871 phosphatidylethanolamine (dioctadecanoyl, n-C18:0) + 0.0085871 Phosphatidylethanolamine (14-methyl-hexadecanoyl, anteiso-C17) + 0.0085871 Phosphatidylethanolamine (15-methyl-hexadecanoyl, iso-C17) + 0.0085871 Phosphatidylglycerol (dioctadecanoyl, n-C18:0) + 0.0085871 Phosphatidylglycerol (14-methyl-hexadecanoyl, anteiso-C17) + 0.0085871 Phosphatidylglycerol (15-methyl-hexadecanoyl, iso-C17) + 0.17619 L-phenylalanine + 0.0079397 Protoheme + 0.16103 L-proline + Protein biosynthesis + 0.0079397 Putrescine + 0.0079397 Pyridoxal 5-phosphate + 0.0079397 Ubiquinone-8 + 0.0079397 Riboflavin + RNA transcription + 0.21675 L-serine + 0.0079397 Siroheme + 0.0079397 sulfate + 0.0079397 Spermidine + 0.0079397 5,6,7,8-Tetrahydrofolate + 0.0079397 Thiamine diphosphate + 0.18684 L-threonine + 0.054496 L-tryptophan + 0.11104 L-tyrosine + 0.0018061 Undecaprenyl diphosphate + 0.028225 UTP + 0.30772 L-valine + 0.0079397 Zinc => 0.0072242 Peptidoglycan polymer (n-1 subunits) + 41.257 ADP + 0.0079397 apoprotein + Produced biomass + 0.0079397 Cobinamide + 0.0079397 5,6-Dimethylbenzimidazole + 45.354 Water + 41.2491 hydrogenphosphate + 0.18489 Diphosphate | cytosol | - | - | -
Dimethyl sulfoxide reductase (Menaquinol 8) | Dimethyl sulfoxide + Menaquinol 8 => Dimethyl sulfide + Water + Menaquinone 8 | cytosol | 1.8.5.3 | ECKG_RS19670 and ECKG_RS19675 and ECKG_RS19665 | -
Dimethyl sulfoxide reductase (Menaquinol), periplasmatic | Dimethyl sulfoxide [periplasm] + Menaquinol 8 [cytosol] => Dimethyl sulfide [periplasm] + Water [periplasm] + Menaquinone 8 [cytosol] | several | - | - | -
Ammonia-forming cytochrome c nitrite reductase, periplasmic (Menaquinol), periplasmatic | 2 proton [periplasm] + 3 Menaquinol 8 [cytosol] + Nitrite [periplasm] => 2 Water [periplasm] + 3 Menaquinone 8 [cytosol] + Ammonium [periplasm] | several | - | - | -
Nitrate reductase (Menaquinol-8), periplasmatic | 2 proton [cytosol] + Menaquinol 8 [cytosol] + Nitrate [cytosol] => Water [cytosol] + 2 proton [periplasm] + Menaquinone 8 [cytosol] + Nitrite [cytosol] | several | - | - | -
Cytochrome c nitrite reductase | 6 Ferricytochrome c + 2 Water + Ammonium <=> 6 Ferrocytochrome C + 8 proton + Nitrite | cytosol | 1.7.2.2 | ECKG_RS03005 or ECKG_RS27370 | -
Respiratory nitrate reductase, periplasmic (Menaquinol), periplasmatic | Menaquinol 8 [cytosol] + Nitrate [periplasm] => Water [periplasm] + Menaquinone 8 [cytosol] + Nitrite [periplasm] | several | - | - | -
Ammonia-forming cytochrome c nitrite reductase, periplasmic (Ubiquinol), periplasmatic | 2 proton [periplasm] + Nitrite [periplasm] + 3 Ubiquinol-8 [cytosol] => 2 Water [periplasm] + Ammonium [periplasm] + 3 Ubiquinone-8 [cytosol] | several | - | - | -
Trimethylamine N-oxide reductase (menaquinol 8) | proton + Menaquinol 8 + Trimethylamine N-oxide => Water + Menaquinone 8 + trimethylamine | cytosol | 1.6.6.9 | ECKG_RS19670 and ECKG_RS19675 and ECKG_RS19665 | -
Trimethylamine N-oxide reductase menaquinol 8 (extracellular) irreversible, periplasmatic | proton [periplasm] + Menaquinol 8 [cytosol] + Trimethylamine N-oxide [periplasm] => Water [periplasm] + Menaquinone 8 [cytosol] + trimethylamine [periplasm] | several | - | - | -
Trimethylamine N-oxide reductase demethylmenaquinol 8 (extracellular), periplasmatic | 2-Demethylmenaquinol 8 [cytosol] + proton [periplasm] + Trimethylamine N-oxide [periplasm] <=> 2-Demethylmenaquinone 8 [cytosol] + Water [periplasm] + trimethylamine [periplasm] | several | - | - | -
Hydrogenase (Demethylmenaquinone-8: 2 protons) | 2-Demethylmenaquinone 8 + Hydrogen => 2-Demethylmenaquinol 8 | cytosol | 1.12.99.6 | (ECKG_RS09385 or ECKG_RS19340) and (ECKG_RS19335 or ECKG_RS09400) | -
Dimethyl sulfoxide reductase (Demethylmenaquinol 8) | 2-Demethylmenaquinol 8 + Dimethyl sulfoxide => 2-Demethylmenaquinone 8 + Dimethyl sulfide + Water | cytosol | 1.8.5.3 | ECKG_RS19675 and ECKG_RS19665 and ECKG_RS19670 | -
NADH dehydrogenase (demethylmenaquinone-8 & 0 protons) | 2-Demethylmenaquinone 8 + proton + Nicotinamide adenine dinucleotide - reduced => 2-Demethylmenaquinol 8 + Nicotinamide adenine dinucleotide | cytosol | 1.6.5.3 | ECKG_RS18740 | -
Dimethyl sulfoxide reductase (2-demethylmenaquinone), periplasmatic | 2-Demethylmenaquinol 8 [cytosol] + Dimethyl sulfoxide [periplasm] => 2-Demethylmenaquinone 8 [cytosol] + Dimethyl sulfide [periplasm] + Water [periplasm] | several | - | - | -
Trimethylamine N-oxide reductase (demethylmenaquinol 8) | 2-Demethylmenaquinol 8 + proton + Trimethylamine N-oxide => 2-Demethylmenaquinone 8 + Water + trimethylamine | cytosol | 1.6.6.9 | ECKG_RS19665 and ECKG_RS19675 and ECKG_RS19670 | -
NADH dehydrogenase (ubiquinone-8 ) | proton + Nicotinamide adenine dinucleotide - reduced + Ubiquinone-8 => Nicotinamide adenine dinucleotide + Ubiquinol-8 | cytosol | 1.6.5.3 | ECKG_RS18740 | -
NADH dehydrogenase (ubiquinone-8 & 3.5 protons), periplasmatic | 4.5 proton [cytosol] + Nicotinamide adenine dinucleotide - reduced [cytosol] + Ubiquinone-8 [cytosol] => 3.5 proton [periplasm] + Nicotinamide adenine dinucleotide [cytosol] + Ubiquinol-8 [cytosol] | several | - | - | -
Nitrate reductase (Ubiquinol-8), periplasmatic | 2 proton [cytosol] + Nitrate [cytosol] + Ubiquinol-8 [cytosol] => Water [cytosol] + 2 proton [periplasm] + Nitrite [cytosol] + Ubiquinone-8 [cytosol] | several | - | - | -
Respiratory nitrate reductase, periplasmic (Ubiquinol), periplasmatic | Nitrate [periplasm] + Ubiquinol-8 [cytosol] => Water [periplasm] + Nitrite [periplasm] + Ubiquinone-8 [cytosol] | several | - | - | -

Genes: ECKG_RS19670, ECKG_RS19675, ECKG_RS19665, ECKG_RS19495, ECKG_RS03815, ECKG_RS09385, ECKG_RS19340, ECKG_RS19335, ECKG_RS09400, ECKG_RS18740, ECKG_RS03005, ECKG_RS27370